Nitrotoluene degradation in Streptococcus intermedius
Subsystem of 1338.85 (emmamglass/Bacterial_Pathogens_GENRE_Database), a genome-scale metabolic model of Streptococcus intermedius. It holds 3 reactions and 2 genes.
The model file names no subsystems; reactions are grouped by the subsystem or pathway that their identifiers have in BiGG, VMH, KEGG or MetaCyc, so a group may be only a fragment of its pathway.
Gene identifiers with a prefix, such as dwd:DSCW_40660, appear to be sequence matches in KEGG and can belong to other species.

reaction | equation | compartment | EC | gene rule | PMID
rxn07804_c: rxn07804 | Trinitrotoluene + 2 NADPH + 2 H+ <=> 4-Hydroxylamino-2,6-dinitrotoluene + H2O + 2 NADP | cytosol | 1.-.-.- | dwd:DSCW_40660 or ccyn:CGC48_05255 | -
rxn07807_c: rxn07807 | 2 NADH + 2 H+ + Trinitrotoluene <=> H2O + 2 NAD + 4-Hydroxylamino-2,6-dinitrotoluene | cytosol | 1.-.-.- | dwd:DSCW_40660 or ccyn:CGC48_05255 | -
rxn07832_c: rxn07832 | 2 NADH + 2 H+ + Trinitrotoluene <=> 2-Hydroxylamino-4,6-dinitrotoluene + H2O + 2 NAD | cytosol | 1.-.-.- | dwd:DSCW_40660 or ccyn:CGC48_05255 | -